Exchange and demand reactions in Komagataella phaffii GS115
Subsystem of iFS670 (fjsaitua/RY-dFBA), a genome-scale metabolic model of Komagataella phaffii GS115. It holds 2 reactions.

Boundary reactions, extracellular, leaves the system: HSA; FAB.